AGORA2 Klebsiella pneumoniae UHKPC05: Lysine metabolism
Organism: Klebsiella pneumoniae UHKPC05
23 reactions and 29 genes.
Reactions are grouped by the subsystem they have in other AGORA2 strains.

- 2-oxoadipate(2-) + Coenzyme A + Nicotinamide adenine dinucleotide -> Carbon dioxide + glutaryl-CoA(5-) + Nicotinamide adenine dinucleotide - reduced in the cytoplasm. 2-oxodipate:lipoamide 2-oxidoreductase(decarboxylating and acceptor-succinylating), encoded by WP_004151782.1.
- N2-Acetyl-L-aminoadipyl-delta-phosphate + Nicotinamide adenine dinucleotide phosphate - reduced -> N2-Acetyl-L-aminoadipate semialdehyde + Nicotinamide adenine dinucleotide phosphate + hydrogenphosphate in the cytoplasm. Lysine biosynthesis AAA pathway 2/AcetylCoA to Lysine, encoded by WP_002913227.1 or WP_002920570.1 or WP_004884666.1 or Y968_RS02085 or Y968_RS21135. MetaNetX MNXR22677.
- Water + Lysopine + Nicotinamide adenine dinucleotide phosphate <-> proton + L-lysine + Nicotinamide adenine dinucleotide phosphate - reduced + Pyruvate in the cytoplasm. N2-(D-1-carboxylethyl)-L-lysine:NADP+ oxidoreductase (L-lysine-forming), encoded by WP_002890227.1 or Y968_RS13320.
- Water + L-lysine + Nicotinamide adenine dinucleotide <-> L-allysine + proton + Nicotinamide adenine dinucleotide - reduced + Ammonium in the cytoplasm. L-Lysine:NAD+ 6-oxidoreductase (deaminating), encoded by Y968_RS04585.
- L-lysine <-> (3S)-3,6-Diaminohexanoate in the cytoplasm. Lysine 2,3-aminomutase (EC 5.4.3.2), encoded by Y968_RS10085. MetaNetX MNXR3345.
- proton + L-lysine -> 1,5-Diaminopentane + Carbon dioxide in the cytoplasm. lysine decarboxylase (EC 4.1.1.18), encoded by WP_002916576.1 or Y968_RS14460 or Y968_RS12640. MetaNetX MNXR3346.
- 1,5-Diaminopentane + 2-Oxoglutarate -> L-glutamate + Water + proton + Piperideine in the cytoplasm. Cadaverine aminotranferase, no gene assigned.
- 5-Aminopentanoate + 2-Oxoglutarate <-> L-glutamate + 5-Oxopentanoate in the cytoplasm. 5-aminopentanoate:2-oxoglutarate aminotransferase (EC 2.6.1.48), no gene assigned. MetaNetX MNXR30727.
- 2-Oxoglutarate + N-Succinyl-LL-2,6-diaminoheptanedioate <-> L-glutamate + N-Succinyl-2-L-amino-6-oxoheptanedioate in the cytoplasm. succinyldiaminopimelate transaminase (EC 2.6.1.17), encoded by 1284790.3.3712_8.peg. MetaNetX MNXR32377.
- Water + Nicotinamide adenine dinucleotide + 5-Oxopentanoate <-> Glutarate + 2 proton + Nicotinamide adenine dinucleotide - reduced in the cytoplasm. glutarate-semialdehyde:NAD+ oxidoreductase (EC 1.2.1.20), no gene assigned. MetaNetX MNXR4009.
- ATP + Coenzyme A + Glutarate -> ADP + glutaryl-CoA(5-) + hydrogenphosphate in the cytoplasm. glutaryl-CoA synthetase (EC 6.2.1.6), no gene assigned.
- 2 Water + Nicotinamide adenine dinucleotide + Piperideine -> 5-Aminopentanoate + proton + Nicotinamide adenine dinucleotide - reduced in the cytoplasm. Piperideine dehydrogenase (EC 1.5.1), no gene assigned.
- L-lysine <-> D-lysine in the cytoplasm. Lysine racemase, encoded by Y968_RS09055.
- D-lysine <-> 2,5-Diaminohexanoate in the cytoplasm. D-2,6-Diaminohexanoic acid 5,6-aminomutase, encoded by WP_002889272.1.
- L-Aspartate 4-semialdehyde + Pyruvate <-> 4-hydroxy-tetrahydrodipicolinate + Water + proton in the cytoplasm. 4-hydroxy-tetrahydrodipicolinate synthase, encoded by 1284790.3.1028.peg or 1284790.3.4980.peg or 1284790.3.5300.peg.
- 4-hydroxy-tetrahydrodipicolinate + proton + Nicotinamide adenine dinucleotide - reduced <-> Water + Nicotinamide adenine dinucleotide + 2,3,4,5-Tetrahydrodipicolinate in the cytoplasm. 4-hydroxy-tetrahydrodipicolinate reductase, encoded by 1284790.3.217.peg.
- Water + Succinyl-CoA + 2,3,4,5-Tetrahydrodipicolinate -> Coenzyme A + N-Succinyl-2-L-amino-6-oxoheptanedioate in the cytoplasm. tetrahydrodipicolinate succinylase (EC 2.3.1.117), encoded by 1284790.3.3498.peg. MetaNetX MNXR5036.
- Water + N6-Acetyl-LL-2,6-diaminoheptanedioate <-> LL-2,6-Diaminoheptanedioate + Acetate in the cytoplasm. N-acetyl-L,L-diaminopimelate deacetylase (EC 3.5.1.47), encoded by 1284790.3.79_17.peg. MetaNetX MNXR6536.
- LL-2,6-Diaminoheptanedioate <-> meso-2,6-Diaminoheptanedioate in the cytoplasm. diaminopimelate epimerase (EC 5.1.1.7), encoded by Y968_RS08900 or WP_002883394.1. MetaNetX MNXR1432.
- meso-2,6-Diaminoheptanedioate + proton -> Carbon dioxide + L-lysine in the cytoplasm. diaminopimelate decarboxylase (EC 4.1.1.20), encoded by 1284790.3.1837_22.peg or 1284790.3.4046_21.peg or 1284790.3.69_22.peg. MetaNetX MNXR1430.
- S-Adenosyl-L-methionine + Peptidyl-L-lysine -> Protein N6-Methyl-L-Lysine + S-Adenosyl-L-homocysteine in the cytoplasm. HMR 6975 (EC 2.1.1.43), encoded by Y968_RS07990. Rhea 51739; KEGG R03875.
- Protein N6-Methyl-L-Lysine + S-Adenosyl-L-methionine -> Protein N6,N6-dimethyl-L-lysine + S-Adenosyl-L-homocysteine in the cytoplasm. S-Adenosyl-L-Methionine:Cytochrome-C-L-Lysine N6-Methyltransferase (EC 2.1.1.43), encoded by Y968_RS07990. Rhea 54199; KEGG R04866.
- Water + N-Succinyl-LL-2,6-diaminoheptanedioate -> LL-2,6-Diaminoheptanedioate + Succinate in the cytoplasm. succinyl-diaminopimelate desuccinylase (EC 3.5.1.18), encoded by 1284790.3.5293.peg. MetaNetX MNXR4792.

Genes: WP_004151782.1, 1284790.3.217.peg, 1284790.3.1028.peg, 1284790.3.4980.peg, 1284790.3.5300.peg, WP_002913227.1, WP_002920570.1, WP_004884666.1, Y968_RS02085, Y968_RS21135, WP_002890227.1, Y968_RS13320, WP_002889272.1, 1284790.3.79_17.peg, 1284790.3.1837_22.peg, 1284790.3.4046_21.peg, 1284790.3.69_22.peg, Y968_RS08900, WP_002883394.1, Y968_RS07990, Y968_RS04585, Y968_RS10085, WP_002916576.1, Y968_RS14460, Y968_RS12640, Y968_RS09055, 1284790.3.5293.peg, 1284790.3.3712_8.peg, 1284790.3.3498.peg